One subsystem of metacyc_16_0_correct_with_REVERSE (sthiele/pyasp), a genome-scale metabolic model of an organism or community that the file does not name: 3 reactions.
The model file names no subsystems; reactions are grouped by the subsystem or pathway that their identifiers have in BiGG, VMH, KEGG or MetaCyc, so a group may be only a fragment of its pathway.

- glutathione amide: C10H18N4O5S + hydrogen sulfide: H2S -> 2 H+: H + glutathione amide perthiol: C10H18N4O5S2 in the CCO-CYTOSOL. RXN-6703, no gene assigned.
- glutathione amide disulfide: C20H34N8O10S2 + NADH: C21H27N7O14P2 + H+: H -> 2 glutathione amide: C10H18N4O5S + NAD+: C21H26N7O14P2 in the CCO-CYTOSOL. GAR, no gene assigned.
- 2 glutathione amide: C10H18N4O5S + hydrogen peroxide: H2O2 -> glutathione amide disulfide: C20H34N8O10S2 + 2 H2O: H2O in the CCO-CYTOSOL. glutathione amide-dependent peroxidase, no gene assigned.

Subsystem: glutathione amide metabolism